One subsystem of Lactobacillus plantarum strain RI-405 (Tjmoutinho/Lactobacillus), a genome-scale metabolic model of Lactiplantibacillus plantarum: 7 reactions and 8 genes.
The model file names no subsystems; reactions are grouped by the subsystem or pathway that their identifiers have in BiGG, VMH, KEGG or MetaCyc, so a group may be only a fragment of its pathway.

1. L-Tyrosine:2-oxoglutarate aminotransferase, EC 2.6.1.1, 2.6.1.5, 2.6.1.57
   2-Oxoglutarate + L-Tyrosine <-> L-Glutamate + p-hydroxyphenylpyruvate  (cytosol)
   Genes: (1590_._363_._peg_._1069 or 1590_._363_._peg_._1070 or 1590_._363_._peg_._1327 or 1590_._363_._peg_._1366 or 1590_._363_._peg_._2340 or 1590_._363_._peg_._3034 or 1590_._363_._peg_._3036) or 1590_._363_._peg_._2672

2. S-adenosyl-L-methionine:3-(all-trans-octaprenyl)benzene-1,2-diol 2-O-methyltransferase, EC 2.1.1.222
   S-Adenosyl-L-methionine + 2-Octaprenyl-6-hydroxyphenol -> S-Adenosyl-homocysteine + H+ + 2-Octaprenyl-6-methoxyphenol  (cytosol)

3. rxn03397_c, EC 2.1.1.201
   S-Adenosyl-L-methionine + 2-Octaprenyl-6-methoxy-1,4-benzoquinone -> S-Adenosyl-homocysteine + H+ + 2-Octaprenyl-3-methyl-6-methoxy-1,4-benzoquinone  (cytosol)

4. 2-Octaprenyl-3-methyl-6-methoxy-1,4-benzoquinone ,NADPH2:oxygen oxidoreductase, EC 1.14.13.-
   NADPH + O2 + H+ + 2-Octaprenyl-3-methyl-6-methoxy-1,4-benzoquinone -> H2O + NADP + 2-Octaprenyl-3-methyl-5-hydroxy-6-methoxy-1,4-benzoquinone  (cytosol)

5. 3-demethylubiquinone-9 3-o-methyltransferase, EC 2.1.1.64
   S-Adenosyl-L-methionine + 2-Octaprenyl-3-methyl-5-hydroxy-6-methoxy-1,4-benzoquinone -> S-Adenosyl-homocysteine + H+ + Ubiquinone-8  (cytosol)

6. all-trans-octaprenyl-diphosphate:4-hydroxybenzoate 3-octaprenyltransferase, EC 2.5.1.-, 2.5.1.39
   4-Hydroxybenzoate + Farnesylfarnesylgeraniol -> PPi + H+ + 3-Octaprenyl-4-hydroxybenzoate  (cytosol)

7. 3-octaprenyl-4-hydroxybenzoate carboxy-lyase, EC 4.1.1.-
   H+ + 3-Octaprenyl-4-hydroxybenzoate -> CO2 + 2-Octaprenylphenol  (cytosol)

Subsystem: Ubiquinone and other terpenoid-quinone biosynthesis